bin31_SPAdes_re-assembly_contigs.fa_assembly.RAST.mdl (vicru93/Community-scale-metabolic-modelling-in-AD): Cell Envelope Biosynthesis
Organism: an organism or community that the file does not name
7 reactions and 8 genes.
The model file names no subsystems; reactions are grouped by the subsystem or pathway that their identifiers have in BiGG, VMH, KEGG or MetaCyc, so a group may be only a fragment of its pathway.

1. acyl-[acyl-carrier-protein] synthetase  (n-C16:1), EC 6.2.1.20
   ATP + ACP + hexadecenoate -> PPi + AMP + 2 H+ + Hexadecenoyl-ACP  (cytosol)
   Genes: bin31_SPAdes_re-assembly_contigs.fa_assembly.RAST.CDS.185_mRNA and bin31_SPAdes_re-assembly_contigs.fa_assembly.RAST.CDS.185 and bin31_SPAdes_re-assembly_contigs.fa_assembly.RAST.CDS.738 and bin31_SPAdes_re-assembly_contigs.fa_assembly.RAST.CDS.738_mRNA
   MetaNetX MNXR135718

2. 3-hydroxyacyl-[acyl-carrier-protein] dehydratase (n-C12:1), EC 4.2.1.61
   (R)-3-hydroxy-cis-dodec-5-enoyl-[acyl-carrier protein] <-> H2O + trans-3-cis-5-dodecenoyl-[acyl-carrier protein]  (cytosol)
   Genes: bin31_SPAdes_re-assembly_contigs.fa_assembly.RAST.CDS.790 and bin31_SPAdes_re-assembly_contigs.fa_assembly.RAST.CDS.1035_mRNA and bin31_SPAdes_re-assembly_contigs.fa_assembly.RAST.CDS.1035
   MetaNetX MNXR94878

3. laurate-[acyl-carrier-protein] ligase, EC 6.2.1.20
   ATP + ddca + ACP -> PPi + AMP + H+ + Dodecanoyl-ACP  (cytosol)
   Genes: bin31_SPAdes_re-assembly_contigs.fa_assembly.RAST.CDS.185_mRNA and bin31_SPAdes_re-assembly_contigs.fa_assembly.RAST.CDS.185 and bin31_SPAdes_re-assembly_contigs.fa_assembly.RAST.CDS.738 and bin31_SPAdes_re-assembly_contigs.fa_assembly.RAST.CDS.738_mRNA
   MetaNetX MNXR117984

4. 3-hydroxyacyl-[acyl-carrier-protein] dehydratase (n-C18:0), EC 4.2.1.61
   R-3-Hydroxyoctadecanoyl-acyl-carrierprotein- <-> H2O + trans-octadec-2-enoyl-[acyl-carrier protein]  (cytosol)
   Genes: bin31_SPAdes_re-assembly_contigs.fa_assembly.RAST.CDS.790 and bin31_SPAdes_re-assembly_contigs.fa_assembly.RAST.CDS.1035_mRNA and bin31_SPAdes_re-assembly_contigs.fa_assembly.RAST.CDS.1035

5. enoyl-[acyl-carrier-protein] reductase (NADH) (n-C18:0), EC 1.3.1.9
   NADH + H+ + trans-octadec-2-enoyl-[acyl-carrier protein] <-> NAD + Octadecanoyl-ACP  (cytosol)
   Genes: bin31_SPAdes_re-assembly_contigs.fa_assembly.RAST.CDS.470
   MetaNetX MNXR135785

6. acyl-[acyl-carrier-protein] synthetase  (n-C14:1), EC 6.2.1.20
   ATP + ACP + tetradecenoate -> PPi + AMP + 2 H+ + Tetradecenoyl-ACP  (cytosol)
   Genes: bin31_SPAdes_re-assembly_contigs.fa_assembly.RAST.CDS.185_mRNA and bin31_SPAdes_re-assembly_contigs.fa_assembly.RAST.CDS.185 and bin31_SPAdes_re-assembly_contigs.fa_assembly.RAST.CDS.738 and bin31_SPAdes_re-assembly_contigs.fa_assembly.RAST.CDS.738_mRNA
   MetaNetX MNXR135716

7. 3-hydroxyacyl-[acyl-carrier-protein] dehydratase (n-C14:1), EC 4.2.1.61
   (R)-3-hydroxy-cis-myristol-7-eoyl-[acyl-carrier protein] <-> H2O + trans-3-cis-7-myristoleoyl-[acyl-carrier protein]  (cytosol)
   Genes: bin31_SPAdes_re-assembly_contigs.fa_assembly.RAST.CDS.790 and bin31_SPAdes_re-assembly_contigs.fa_assembly.RAST.CDS.1035_mRNA and bin31_SPAdes_re-assembly_contigs.fa_assembly.RAST.CDS.1035
   MetaNetX MNXR94880